A KEGG organism pathway
Organism: Pseudomonas sp. KUIN-1 (Prokaryotes > Bacteria > other Gammaproteobacteria > Pseudomonas)
The steps and any description are KEGG's general ones. This genome's genes are matched to them by orthology.

## Reactions
* L-4-Hydroxyphenylglycine + L-Arginine + L-Serine => Nocardicin G. 5 ATP + 3 L-4-Hydroxyphenylglycine + L-Arginine + L-Serine + H2O <=> 5 AMP + 5 Diphosphate + Nocardicin G + L-4-Hydroxyphenylglycyl-L-arginine (R10880). Catalysed by MbtH protein: KUIN1_19320.
* L-Aspartate => 4-Phospho-L-aspartate. ATP + L-Aspartate <=> ADP + 4-Phospho-L-aspartate (R00480, EC 2.7.2.4). Catalysed by aspartate kinase: KUIN1_35200.
* Sulfate => Adenylyl sulfate. ATP + Sulfate <=> Diphosphate + Adenylyl sulfate (R00529, EC 2.7.7.4). Catalysed by bifunctional enzyme CysN/CysC: cysN (KUIN1_41070); sulfate adenylyltransferase subunit 2: cysD (KUIN1_41090).
* Pyruvate + L-Aspartate 4-semialdehyde => (2S,4S)-4-Hydroxy-2,3,4,5-tetrahydrodipicolinate. L-Aspartate 4-semialdehyde + Pyruvate <=> (2S,4S)-4-Hydroxy-2,3,4,5-tetrahydrodipicolinate + H2O (R10147, EC 4.3.3.7). Catalysed by 4-hydroxy-tetrahydrodipicolinate synthase: dapA (KUIN1_15220), KUIN1_15990.
* (2S,4S)-4-Hydroxy-2,3,4,5-tetrahydrodipicolinate => 2,3,4,5-Tetrahydrodipicolinate. 2,3,4,5-Tetrahydrodipicolinate + NAD+ + H2O <=> (2S,4S)-4-Hydroxy-2,3,4,5-tetrahydrodipicolinate + NADH + H+ (R04198, EC 1.17.1.8). Catalysed by 4-hydroxy-tetrahydrodipicolinate reductase: dapB (KUIN1_41750).
* (2S,4S)-4-Hydroxy-2,3,4,5-tetrahydrodipicolinate => 2,3,4,5-Tetrahydrodipicolinate. 2,3,4,5-Tetrahydrodipicolinate + NADP+ + H2O <=> (2S,4S)-4-Hydroxy-2,3,4,5-tetrahydrodipicolinate + NADPH + H+ (R04199, EC 1.17.1.8). Catalysed by 4-hydroxy-tetrahydrodipicolinate reductase: dapB.
* Tabtoxinine-beta-lactam => N1-Acetyl-tabtoxinine-beta-lactam. Acetyl-CoA + Tabtoxinine-beta-lactam <=> CoA + N1-Acetyl-tabtoxinine-beta-lactam (R10893, EC 2.3.1.-). Catalysed by acetyltransferase: KUIN1_44370.

## Other genes on the map
* asd (KUIN1_19700): aspartate-semialdehyde dehydrogenase [K00133; EC 1.2.1.11]

This pathway is Monobactam biosynthesis - Pseudomonas sp. KUIN-1.
KEGG pathway psku00261
Class: Metabolism > Biosynthesis of other secondary metabolites
